One subsystem of AGORA2 Staphylococcus epidermidis NIH05005, a genome-scale metabolic model of Staphylococcus epidermidis NIH05005, version 2.01: 6 reactions and 13 genes.

reaction | equation | compartment | EC | gene rule | PMID
2-Hydroxy-3-oxoadipate glyoxylate-lyase (carboxylating) | 2-Hydroxy-3-oxoadipate + Carbon dioxide ⇌ 2-Oxoglutarate + glyoxylate + proton | cytosol | - | HMPREF9974_RS10265 | -
glu-L[c]:ferredoxin oxidoreductase (transaminating) | Oxidized ferredoxin + 2 L-glutamate ⇌ 2-Oxoglutarate + Reduced ferredoxin + L-glutamine | cytosol | 1.4.7.1 | 979220.3.1537_5.peg | -
Glyoxylate Oxidase | glyoxylate + Water + Nicotinamide adenine dinucleotide → 2 proton + Nicotinamide adenine dinucleotide - reduced + oxalate(2-) | cytosol | - | HMPREF9974_RS02840 or WP_002469543.1 or EQW00_RS04095 [WP_001832742.1] or EQW00_RS04705 [WP_001830423.1] or HMPREF9974_RS03740 or WP_002456688.1 | -
Glycolate dehydrogenase (NAD) | glyoxylate + proton + Nicotinamide adenine dinucleotide - reduced → glycolate + Nicotinamide adenine dinucleotide | cytosol | 1.1.1.26 | ((HMPREF9974_RS01990 or HMPREF9974_RS05065) and (HMPREF9974_RS01990 or HMPREF9974_RS05065)) or (HMPREF9974_RS05065 or HMPREF9974_RS01990) or WP_002477137.1 | -
Glycolate Dehydrogenase (NADP) | glyoxylate + proton + Nicotinamide adenine dinucleotide phosphate - reduced → glycolate + Nicotinamide adenine dinucleotide phosphate | cytosol | 1.1.1.79 | (HMPREF9974_RS01990 or HMPREF9974_RS05065) and (HMPREF9974_RS01990 or HMPREF9974_RS05065) | -
Phosphoglycolate Phosphatase | 2-phosphonatoglycolate(3-) + Water → glycolate + hydrogenphosphate | cytosol | 3.1.3.18 | EQW00_RS11025 [WP_001832318.1] or HMPREF9974_RS04980 | -

Subsystem: Glyoxylate and dicarboxylate metabolism